One subsystem of AGORA2 Staphylococcus aureus subsp aureus 21334, a genome-scale metabolic model of Staphylococcus aureus subsp aureus 21334, version 2.01: 9 reactions and 8 genes.

1. acetyl-CoA C-acyltransferase (butanoyl-CoA) (r), EC 2.3.1.16
   Acetyl-CoA + Butanoyl-CoA ⇌ 3-Oxohexanoyl-CoA + Coenzyme A  (cytosol)
   Genes: (SA21334_RS16590 or SA21334_RS11445 or SA21334_RS12045) or (SA21334_RS11445 or SA21334_RS12045)
   MetaNetX MNXR343

2. acetyl-CoA C-acyltransferase (hexanoyl-CoA) (r), EC 2.3.1.16
   Acetyl-CoA + Hexanoyl-CoA (n-C6:0CoA) ⇌ 3-Oxooctanoyl-CoA + Coenzyme A  (cytosol)
   Genes: SA21334_RS16590 or SA21334_RS12045 or SA21334_RS11445
   MetaNetX MNXR344

3. acetyl-CoA C-acyltransferase (octanoyl-CoA) (r), EC 2.3.1.16
   Acetyl-CoA + Octanoyl-CoA (n-C8:0CoA) ⇌ 3-Oxodecanoyl-CoA + Coenzyme A  (cytosol)
   Genes: SA21334_RS11445 or SA21334_RS12045 or SA21334_RS16590
   MetaNetX MNXR345

4. acetyl-CoA C-acyltransferase (decanoyl-CoA) (r), EC 2.3.1.16
   Acetyl-CoA + Decanoyl-CoA (n-C10:0CoA) ⇌ 3-Oxododecanoyl-CoA + Coenzyme A  (cytosol)
   Genes: SA21334_RS16590 or SA21334_RS12045 or SA21334_RS11445
   MetaNetX MNXR346

5. acetyl-CoA C-acyltransferase (dodecanoyl-CoA) (r), EC 2.3.1.16
   Acetyl-CoA + Dodecanoyl-CoA (n-C12:0CoA) ⇌ 3-Oxotetradecanoyl-CoA + Coenzyme A  (cytosol)
   Genes: SA21334_RS16590 or SA21334_RS11445 or SA21334_RS12045
   MetaNetX MNXR347

6. acetyl-CoA C-acyltransferase (tetradecanoyl-CoA) (r), EC 2.3.1.16
   Acetyl-CoA + Tetradecanoyl-CoA (n-C14:0CoA) ⇌ 3-oxopalmitoyl-CoA(4-) + Coenzyme A  (cytosol)
   Genes: SA21334_RS11445 or SA21334_RS12045 or SA21334_RS16590
   MetaNetX MNXR348

7. Acetyl Coenzyme A Carboxylase, EC 6.4.1.2
   Acetyl-CoA + ATP + Bicarbonate → ADP + proton + Malonyl-CoA + hydrogenphosphate  (cytosol)
   Genes: SA21334_RS10500 or SA21334_RS10505
   Rhea 11311; KEGG R00742; MetaNetX MNXR95219

8. Malonyl Coenzyme A-Acp Transacylase, EC 2.3.1.85
   acyl carrier protein + Malonyl-CoA ⇌ Coenzyme A + Malonyl-[acyl-carrier protein]  (cytosol)
   Genes: SA21334_RS07980
   MetaNetX MNXR35619

9. Acetyl Coenzyme A Acp Transacylase, EC 2.3.1.38
   acyl carrier protein + Acetyl-CoA ⇌ Acetyl-ACP + Coenzyme A  (cytosol)
   Genes: SA21334_RS06785 and SA21334_RS06790
   MetaNetX MNXR35617

Genes: SA21334_RS16590, SA21334_RS11445, SA21334_RS12045, SA21334_RS10500, SA21334_RS10505, SA21334_RS06785, SA21334_RS06790, SA21334_RS07980

Subsystem: Fatty acid oxidation